A KEGG organism pathway
Organism: Enterobacter hormaechei NCTC 9394 (Prokaryotes > Bacteria > Enterobacteria > Enterobacter)
The steps and any description are KEGG's general ones. This genome's genes are matched to them by orthology.

[Reaction sequence 1]
1) Pyruvate => (S)-2-Acetolactate. (S)-2-Acetolactate + CO2 <=> 2 Pyruvate (R00226, EC 2.2.1.6). Catalysed by acetolactate synthase I/II/III large subunit: ENC_03610, ENC_31750, ENC_45900; acetolactate synthase I/III small subunit: ENC_03600, ENC_45910; acetolactate synthase II small subunit: ENC_47820.
2) (S)-2-Acetolactate <=> 3-Hydroxy-3-methyl-2-oxobutanoic acid (R05071, EC 1.1.1.86). Catalysed by ketol-acid reductoisomerase: ENC_47770.
3) 3-Hydroxy-3-methyl-2-oxobutanoic acid => (R)-2,3-Dihydroxy-3-methylbutanoate. (R)-2,3-Dihydroxy-3-methylbutanoate + NADP+ <=> 3-Hydroxy-3-methyl-2-oxobutanoic acid + NADPH + H+ (R04440, EC 1.1.1.86). Catalysed by ketol-acid reductoisomerase: ENC_47770.
  Alternative to steps 2-3: (S)-2-Acetolactate => (R)-2,3-Dihydroxy-3-methylbutanoate. (R)-2,3-Dihydroxy-3-methylbutanoate + NADP+ <=> (S)-2-Acetolactate + NADPH + H+ (R04439, EC 1.1.1.86). Catalysed by ketol-acid reductoisomerase: ENC_47770.
4) (R)-2,3-Dihydroxy-3-methylbutanoate => 3-Methyl-2-oxobutanoic acid. (R)-2,3-Dihydroxy-3-methylbutanoate <=> 3-Methyl-2-oxobutanoic acid + H2O (R04441, EC 4.2.1.9). Catalysed by dihydroxy-acid dehydratase: ENC_47800.
5) 3-Methyl-2-oxobutanoic acid <=> L-Valine. L-Valine + 2-Oxoglutarate <=> 3-Methyl-2-oxobutanoic acid + L-Glutamate (R01214, EC 2.6.1.42). Catalysed by branched-chain amino acid aminotransferase: ENC_47810.
6) New starting compound: 2-Oxobutanoate => (S)-2-Aceto-2-hydroxybutanoate. Pyruvate + 2-Oxobutanoate <=> (S)-2-Aceto-2-hydroxybutanoate + CO2 (R08648, EC 2.2.1.6). Catalysed by acetolactate synthase I/II/III large subunit: ENC_03610, ENC_31750, ENC_45900; acetolactate synthase I/III small subunit: ENC_03600, ENC_45910; acetolactate synthase II small subunit: ENC_47820.
7) (S)-2-Aceto-2-hydroxybutanoate <=> (R)-3-Hydroxy-3-methyl-2-oxopentanoate (R05069, EC 1.1.1.86). Catalysed by ketol-acid reductoisomerase: ENC_47770.
8) (R)-3-Hydroxy-3-methyl-2-oxopentanoate => (R)-2,3-Dihydroxy-3-methylpentanoate. (R)-2,3-Dihydroxy-3-methylpentanoate + NADP+ <=> (R)-3-Hydroxy-3-methyl-2-oxopentanoate + NADPH + H+ (R05068, EC 1.1.1.86). Catalysed by ketol-acid reductoisomerase: ENC_47770.
9) (R)-2,3-Dihydroxy-3-methylpentanoate => (S)-3-Methyl-2-oxopentanoic acid. (R)-2,3-Dihydroxy-3-methylpentanoate <=> (S)-3-Methyl-2-oxopentanoic acid + H2O (R05070, EC 4.2.1.9). Catalysed by dihydroxy-acid dehydratase: ENC_47800.
10) (S)-3-Methyl-2-oxopentanoic acid <=> L-Isoleucine. L-Isoleucine + 2-Oxoglutarate <=> (S)-3-Methyl-2-oxopentanoic acid + L-Glutamate (R02199, EC 2.6.1.42). Catalysed by branched-chain amino acid aminotransferase: ENC_47810.

[Reaction sequence 2]
1) L-Aspartate => 4-Phospho-L-aspartate. ATP + L-Aspartate <=> ADP + 4-Phospho-L-aspartate (R00480, EC 2.7.2.4). Catalysed by aspartate kinase: ENC_04550; bifunctional aspartokinase / homoserine dehydrogenase 1: ENC_45260; bifunctional aspartokinase / homoserine dehydrogenase 2: ENC_01020.
2) 4-Phospho-L-aspartate => L-Aspartate 4-semialdehyde. L-Aspartate 4-semialdehyde + Orthophosphate + NADP+ <=> 4-Phospho-L-aspartate + NADPH + H+ (R02291, EC 1.2.1.11). Catalysed by aspartate-semialdehyde dehydrogenase: ENC_26270.
3) L-Aspartate 4-semialdehyde => (2S,4S)-4-Hydroxy-2,3,4,5-tetrahydrodipicolinate. L-Aspartate 4-semialdehyde + Pyruvate <=> (2S,4S)-4-Hydroxy-2,3,4,5-tetrahydrodipicolinate + H2O (R10147, EC 4.3.3.7). Catalysed by 4-hydroxy-tetrahydrodipicolinate synthase: ENC_37950.
4) (2S,4S)-4-Hydroxy-2,3,4,5-tetrahydrodipicolinate => 2,3,4,5-Tetrahydrodipicolinate. 2,3,4,5-Tetrahydrodipicolinate + NAD+ + H2O <=> (2S,4S)-4-Hydroxy-2,3,4,5-tetrahydrodipicolinate + NADH + H+ (R04198, EC 1.17.1.8). Catalysed by 4-hydroxy-tetrahydrodipicolinate reductase: ENC_45560. Alternatively: 2,3,4,5-Tetrahydrodipicolinate + NADP+ + H2O <=> (2S,4S)-4-Hydroxy-2,3,4,5-tetrahydrodipicolinate + NADPH + H+ (R04199, EC 1.17.1.8). Catalysed by 4-hydroxy-tetrahydrodipicolinate reductase: ENC_45560.
5) 2,3,4,5-Tetrahydrodipicolinate => N-Succinyl-2-L-amino-6-oxoheptanedioate. Succinyl-CoA + 2,3,4,5-Tetrahydrodipicolinate + H2O <=> CoA + N-Succinyl-2-L-amino-6-oxoheptanedioate (R04365, EC 2.3.1.117). Catalysed by 2,3,4,5-tetrahydropyridine-2,6-dicarboxylate N-succinyltransferase: ENC_46870.
6) N-Succinyl-2-L-amino-6-oxoheptanedioate => N-Succinyl-LL-2,6-diaminoheptanedioate. N-Succinyl-LL-2,6-diaminoheptanedioate + 2-Oxoglutarate <=> N-Succinyl-2-L-amino-6-oxoheptanedioate + L-Glutamate (R04475, EC 2.6.1.17). Catalysed by acetylornithine/N-succinyldiaminopimelate aminotransferase: ENC_25710.
7) N-Succinyl-LL-2,6-diaminoheptanedioate => LL-2,6-Diaminoheptanedioate. N-Succinyl-LL-2,6-diaminoheptanedioate + H2O <=> Succinate + LL-2,6-Diaminoheptanedioate (R02734, EC 3.5.1.18). Catalysed by succinyl-diaminopimelate desuccinylase: ENC_38020.
8) LL-2,6-Diaminoheptanedioate <=> meso-2,6-Diaminoheptanedioate (R02735, EC 5.1.1.7). Catalysed by diaminopimelate epimerase: ENC_01980.
9) meso-2,6-Diaminoheptanedioate => L-Lysine. meso-2,6-Diaminoheptanedioate <=> L-Lysine + CO2 (R00451, EC 4.1.1.20). Catalysed by diaminopimelate decarboxylase: ENC_30780.

[Reaction sequence 3]
1) 5-Phospho-alpha-D-ribose 1-diphosphate => 1-(5-Phospho-D-ribosyl)-ATP. 1-(5-Phospho-D-ribosyl)-ATP + Diphosphate <=> ATP + 5-Phospho-alpha-D-ribose 1-diphosphate (R01071, EC 2.4.2.17). Catalysed by ATP phosphoribosyltransferase: ENC_41500.
2) 1-(5-Phospho-D-ribosyl)-ATP => Phosphoribosyl-AMP. 1-(5-Phospho-D-ribosyl)-ATP + H2O <=> Phosphoribosyl-AMP + Diphosphate (R04035, EC 3.6.1.31). Catalysed by phosphoribosyl-AMP cyclohydrolase / phosphoribosyl-ATP pyrophosphohydrolase: ENC_41430.
3) Phosphoribosyl-AMP => 5-(5-Phospho-D-ribosylaminoformimino)-1-(5-phosphoribosyl)-imidazole-4-carboxamide. Phosphoribosyl-AMP + H2O <=> 5-(5-Phospho-D-ribosylaminoformimino)-1-(5-phosphoribosyl)-imidazole-4-carboxamide (R04037, EC 3.5.4.19). Catalysed by phosphoribosyl-AMP cyclohydrolase / phosphoribosyl-ATP pyrophosphohydrolase: ENC_41430.
4) 5-(5-Phospho-D-ribosylaminoformimino)-1-(5-phosphoribosyl)-imidazole-4-carboxamide <=> N-(5'-Phospho-D-1'-ribulosylformimino)-5-amino-1-(5''-phospho-D-ribosyl)-4-imidazolecarboxamide (R04640, EC 5.3.1.16). Catalysed by phosphoribosylformimino-5-aminoimidazole carboxamide ribotide isomerase: ENC_41450.
5) N-(5'-Phospho-D-1'-ribulosylformimino)-5-amino-1-(5''-phospho-D-ribosyl)-4-imidazolecarboxamide => D-erythro-1-(Imidazol-4-yl)glycerol 3-phosphate. N-(5'-Phospho-D-1'-ribulosylformimino)-5-amino-1-(5''-phospho-D-ribosyl)-4-imidazolecarboxamide + L-Glutamine <=> D-erythro-1-(Imidazol-4-yl)glycerol 3-phosphate + 1-(5'-Phosphoribosyl)-5-amino-4-imidazolecarboxamide + L-Glutamate (R04558, EC 4.3.2.10). Catalysed by imidazole glycerol-phosphate synthase subunit HisF: ENC_41440; imidazole glycerol-phosphate synthase subunit HisH: ENC_41460.
6) D-erythro-1-(Imidazol-4-yl)glycerol 3-phosphate => 3-(Imidazol-4-yl)-2-oxopropyl phosphate. D-erythro-1-(Imidazol-4-yl)glycerol 3-phosphate <=> 3-(Imidazol-4-yl)-2-oxopropyl phosphate + H2O (R03457, EC 4.2.1.19). Catalysed by imidazoleglycerol-phosphate dehydratase / histidinol-phosphatase: ENC_41470.
7) 3-(Imidazol-4-yl)-2-oxopropyl phosphate => L-Histidinol phosphate. L-Histidinol phosphate + 2-Oxoglutarate <=> 3-(Imidazol-4-yl)-2-oxopropyl phosphate + L-Glutamate (R03243, EC 2.6.1.9). Catalysed by histidinol-phosphate aminotransferase: ENC_41480.
8) L-Histidinol phosphate => L-Histidinol. L-Histidinol phosphate + H2O <=> L-Histidinol + Orthophosphate (R03013, EC 3.1.3.15). Catalysed by imidazoleglycerol-phosphate dehydratase / histidinol-phosphatase: ENC_41470.
9) L-Histidinol => L-Histidinal. L-Histidinol + NAD+ <=> L-Histidinal + NADH + H+ (R03012, EC 1.1.1.23). Catalysed by histidinol dehydrogenase: ENC_41490.
10) L-Histidinal => L-Histidine. L-Histidinal + H2O + NAD+ <=> L-Histidine + NADH + H+ (R01163, EC 1.1.1.23). Catalysed by histidinol dehydrogenase: ENC_41490.

[Reaction sequence 4]
1) Chorismate => Anthranilate. Chorismate + Ammonia <=> Anthranilate + Pyruvate + H2O (R00985, EC 4.1.3.27). Catalysed by anthranilate synthase component I: ENC_08250; anthranilate synthase/phosphoribosyltransferase: ENC_08240. Alternatively: Chorismate + L-Glutamine <=> Anthranilate + Pyruvate + L-Glutamate (R00986, EC 4.1.3.27). Catalysed by anthranilate synthase component I: ENC_08250; anthranilate synthase/phosphoribosyltransferase: ENC_08240.
2) Anthranilate => N-(5-Phospho-D-ribosyl)anthranilate. N-(5-Phospho-D-ribosyl)anthranilate + Diphosphate <=> Anthranilate + 5-Phospho-alpha-D-ribose 1-diphosphate (R01073, EC 2.4.2.18). Catalysed by anthranilate synthase/phosphoribosyltransferase: ENC_08240.
3) N-(5-Phospho-D-ribosyl)anthranilate <=> 1-(2-Carboxyphenylamino)-1-deoxy-D-ribulose 5-phosphate (R03509, EC 5.3.1.24). Catalysed by indole-3-glycerol phosphate synthase / phosphoribosylanthranilate isomerase: ENC_08230.
4) 1-(2-Carboxyphenylamino)-1-deoxy-D-ribulose 5-phosphate => Indoleglycerol phosphate. 1-(2-Carboxyphenylamino)-1-deoxy-D-ribulose 5-phosphate <=> Indoleglycerol phosphate + CO2 + H2O (R03508, EC 4.1.1.48). Catalysed by indole-3-glycerol phosphate synthase / phosphoribosylanthranilate isomerase: ENC_08230.
5) Indoleglycerol phosphate => L-Tryptophan. L-Serine + Indoleglycerol phosphate <=> L-Tryptophan + D-Glyceraldehyde 3-phosphate + H2O (R02722, EC 4.2.1.20). Catalysed by tryptophan synthase alpha chain: ENC_08200; tryptophan synthase beta chain: ENC_08210.

[Reaction sequence 5]
1) Glycerone phosphate <=> D-Glyceraldehyde 3-phosphate. D-Glyceraldehyde 3-phosphate <=> Glycerone phosphate (R01015, EC 5.3.1.1). Catalysed by triosephosphate isomerase (TIM): ENC_00810.
2) D-Glyceraldehyde 3-phosphate <=> 3-Phospho-D-glyceroyl phosphate. D-Glyceraldehyde 3-phosphate + Orthophosphate + NAD+ <=> 3-Phospho-D-glyceroyl phosphate + NADH + H+ (R01061, EC 1.2.1.12). Catalysed by glyceraldehyde 3-phosphate dehydrogenase (phosphorylating): ENC_07150, ENC_14760.
3) 3-Phospho-D-glyceroyl phosphate <=> 3-Phospho-D-glycerate. ATP + 3-Phospho-D-glycerate <=> ADP + 3-Phospho-D-glyceroyl phosphate (R01512, EC 2.7.2.3). Catalysed by phosphoglycerate kinase: ENC_31600.
4) 3-Phospho-D-glycerate <=> 2-Phospho-D-glycerate. 2-Phospho-D-glycerate <=> 3-Phospho-D-glycerate (R01518, EC 5.4.2.11, 5.4.2.12). Catalysed by 2,3-bisphosphoglycerate-dependent phosphoglycerate mutase: ENC_19870; 2,3-bisphosphoglycerate-independent phosphoglycerate mutase: ENC_02300; 2,3-bisphosphoglycerate-dependent phosphoglycerate mutase: ENC_45200.
5) 2-Phospho-D-glycerate <=> Phosphoenolpyruvate. 2-Phospho-D-glycerate <=> Phosphoenolpyruvate + H2O (R00658, EC 4.2.1.11). Catalysed by enolase 1/2/3: ENC_30220.
6) Phosphoenolpyruvate => Pyruvate. ATP + Pyruvate <=> ADP + Phosphoenolpyruvate (R00200, EC 2.7.1.40). Catalysed by pyruvate kinase: ENC_06410, ENC_13620.

[Reaction sequence 6]
1) L-Aspartate => 4-Phospho-L-aspartate. Reaction R00480 (ENC_04550, ENC_45260, ENC_01020), as in step 1 of reaction sequence 2.
2) 4-Phospho-L-aspartate => L-Aspartate 4-semialdehyde. Reaction R02291 (ENC_26270), as in step 2 of reaction sequence 2.
3) L-Aspartate 4-semialdehyde => L-Homoserine. L-Homoserine + NAD+ <=> L-Aspartate 4-semialdehyde + NADH + H+ (R01773, EC 1.1.1.3). Catalysed by bifunctional aspartokinase / homoserine dehydrogenase 1: ENC_45260; bifunctional aspartokinase / homoserine dehydrogenase 2: ENC_01020. Alternatively: L-Homoserine + NADP+ <=> L-Aspartate 4-semialdehyde + NADPH + H+ (R01775, EC 1.1.1.3). Catalysed by bifunctional aspartokinase / homoserine dehydrogenase 1: ENC_45260; bifunctional aspartokinase / homoserine dehydrogenase 2: ENC_01020.
4) L-Homoserine => O-Phospho-L-homoserine. ATP + L-Homoserine <=> ADP + O-Phospho-L-homoserine (R01771, EC 2.7.1.39). Catalysed by homoserine kinase: ENC_45270.
5) O-Phospho-L-homoserine => L-Threonine. O-Phospho-L-homoserine + H2O <=> L-Threonine + Orthophosphate (R01466, EC 4.2.3.1). Catalysed by threonine synthase: ENC_45280.

[Reaction sequence 7]
1) L-Glutamate => N-Acetyl-L-glutamate. Acetyl-CoA + L-Glutamate <=> CoA + N-Acetyl-L-glutamate (R00259, EC 2.3.1.1). Catalysed by amino-acid N-acetyltransferase: ENC_30530.
2) N-Acetyl-L-glutamate => N-Acetyl-L-glutamate 5-phosphate. ATP + N-Acetyl-L-glutamate <=> ADP + N-Acetyl-L-glutamate 5-phosphate (R02649, EC 2.7.2.8). Catalysed by acetylglutamate kinase: ENC_01100.
3) N-Acetyl-L-glutamate 5-phosphate => N-Acetyl-L-glutamate 5-semialdehyde. N-Acetyl-L-glutamate 5-semialdehyde + Orthophosphate + NADP+ <=> N-Acetyl-L-glutamate 5-phosphate + NADPH + H+ (R03443, EC 1.2.1.38). Catalysed by N-acetyl-gamma-glutamyl-phosphate reductase: ENC_01090.
4) N-Acetyl-L-glutamate 5-semialdehyde => N-Acetylornithine. N-Acetylornithine + 2-Oxoglutarate <=> N-Acetyl-L-glutamate 5-semialdehyde + L-Glutamate (R02283, EC 2.6.1.11). Catalysed by acetylornithine/N-succinyldiaminopimelate aminotransferase: ENC_25710.
5) N-Acetylornithine => L-Ornithine. N-Acetylornithine + H2O <=> Acetate + L-Ornithine (R00669, EC 3.5.1.16). Catalysed by acetylornithine deacetylase: ENC_01080.

[Reaction sequence 8]
1) D-Fructose 6-phosphate + D-Glyceraldehyde 3-phosphate <=> D-Erythrose 4-phosphate + D-Xylulose 5-phosphate (R01067, EC 2.2.1.1). Catalysed by transketolase: ENC_31720, ENC_38200, ENC_39120, ENC_39130.
2) D-Erythrose 4-phosphate + D-Fructose 6-phosphate <=> Sedoheptulose 7-phosphate + D-Glyceraldehyde 3-phosphate. Sedoheptulose 7-phosphate + D-Glyceraldehyde 3-phosphate <=> D-Erythrose 4-phosphate + D-Fructose 6-phosphate (R08575, EC 2.2.1.2). Catalysed by transaldolase: ENC_38210, ENC_45320.
3) Sedoheptulose 7-phosphate + D-Glyceraldehyde 3-phosphate <=> D-Ribose 5-phosphate + D-Xylulose 5-phosphate (R01641, EC 2.2.1.1). Catalysed by transketolase: ENC_31720, ENC_38200, ENC_39120, ENC_39130.
4) D-Xylulose 5-phosphate <=> D-Ribulose 5-phosphate. D-Ribulose 5-phosphate <=> D-Xylulose 5-phosphate (R01529, EC 5.1.3.1). Catalysed by ribulose-phosphate 3-epimerase: ENC_25830.
5) D-Ribulose 5-phosphate <=> D-Ribose 5-phosphate. D-Ribose 5-phosphate <=> D-Ribulose 5-phosphate (R01056, EC 5.3.1.6). Catalysed by ribose 5-phosphate isomerase A: ENC_31530; ribose 5-phosphate isomerase B: ENC_05240.

[Reaction sequence 9]
1) 3-Phospho-D-glycerate <=> 3-Phosphonooxypyruvate. 3-Phospho-D-glycerate + NAD+ <=> 3-Phosphonooxypyruvate + NADH + H+ (R01513, EC 1.1.1.95). Catalysed by D-3-phosphoglycerate dehydrogenase / 2-oxoglutarate reductase: ENC_31520.
2) 3-Phosphonooxypyruvate <=> O-Phospho-L-serine. O-Phospho-L-serine + 2-Oxoglutarate <=> 3-Phosphonooxypyruvate + L-Glutamate (R04173, EC 2.6.1.52). Catalysed by phosphoserine aminotransferase: ENC_17750.
3) O-Phospho-L-serine => L-Serine. O-Phospho-L-serine + H2O <=> L-Serine + Orthophosphate (R00582, EC 3.1.3.3). Catalysed by phosphoserine phosphatase: ENC_45100.

[Reaction sequence 10]
1) Oxaloacetate + Acetyl-CoA => Citrate. Citrate + CoA <=> Acetyl-CoA + H2O + Oxaloacetate (R00351, EC 2.3.3.1). Catalysed by citrate synthase: ENC_20180.
2) Citrate => Isocitrate. Citrate <=> cis-Aconitate + H2O (R01325, EC 4.2.1.3). Catalysed by aconitate hydratase 2 / 2-methylisocitrate dehydratase: ENC_46340. Then: Isocitrate <=> cis-Aconitate + H2O (R01900, EC 4.2.1.3). Catalysed by aconitate hydratase 2 / 2-methylisocitrate dehydratase: ENC_46340. Alternatively: Citrate <=> Isocitrate (R01324, EC 4.2.1.3). Catalysed by aconitate hydratase 2 / 2-methylisocitrate dehydratase: ENC_46340.
3) Isocitrate => 2-Oxoglutarate. Isocitrate + NADP+ <=> Oxalosuccinate + NADPH + H+ (R01899, EC 1.1.1.42). Catalysed by isocitrate dehydrogenase: ENC_14990. Then: Oxalosuccinate <=> 2-Oxoglutarate + CO2 (R00268, EC 1.1.1.42). Catalysed by isocitrate dehydrogenase: ENC_14990. Alternatively: Isocitrate + NADP+ <=> 2-Oxoglutarate + CO2 + NADPH + H+ (R00267, EC 1.1.1.42). Catalysed by isocitrate dehydrogenase: ENC_14990.

[Reaction sequence 11]
1) L-Glutamate => L-Glutamyl 5-phosphate. ATP + L-Glutamate <=> ADP + L-Glutamyl 5-phosphate (R00239, EC 2.7.2.11). Catalysed by glutamate 5-kinase: ENC_24520.
2) L-Glutamyl 5-phosphate => L-Glutamate 5-semialdehyde. L-Glutamate 5-semialdehyde + Orthophosphate + NADP+ <=> L-Glutamyl 5-phosphate + NADPH + H+ (R03313, EC 1.2.1.41). Catalysed by glutamate-5-semialdehyde dehydrogenase: ENC_24510.
3) L-Glutamate 5-semialdehyde => (S)-1-Pyrroline-5-carboxylate. L-Glutamate 5-semialdehyde <=> (S)-1-Pyrroline-5-carboxylate + H2O (R03314). Non-enzymatic.
4) (S)-1-Pyrroline-5-carboxylate => L-Proline. L-Proline + NADP+ <=> (S)-1-Pyrroline-5-carboxylate + NADPH + H+ (R01251, EC 1.5.1.2). Catalysed by pyrroline-5-carboxylate reductase: ENC_23750.

[Reaction sequence 12]
1) Carbamoyl phosphate + L-Ornithine => L-Citrulline. Carbamoyl phosphate + L-Ornithine <=> Orthophosphate + L-Citrulline (R01398, EC 2.1.3.3). Catalysed by ornithine carbamoyltransferase: ENC_43850.
2) L-Citrulline + L-Aspartate => N-(L-Arginino)succinate. ATP + L-Citrulline + L-Aspartate <=> AMP + Diphosphate + N-(L-Arginino)succinate (R01954, EC 6.3.4.5). Catalysed by argininosuccinate synthase: ENC_34090.
3) N-(L-Arginino)succinate => L-Arginine + Fumarate. N-(L-Arginino)succinate <=> Fumarate + L-Arginine (R01086, EC 4.3.2.1). Catalysed by argininosuccinate lyase: ENC_01110.

[Reaction sequence 13]
1) L-Serine => O-Acetyl-L-serine. L-Serine + Acetyl-CoA <=> O-Acetyl-L-serine + CoA (R00586, EC 2.3.1.30). Catalysed by serine O-acetyltransferase: ENC_02250.
2) O-Acetyl-L-serine + Hydrogen sulfide => L-Cysteine. O-Acetyl-L-serine + Hydrogen sulfide <=> L-Cysteine + Acetate (R00897, EC 2.5.1.47). Catalysed by cysteine synthase: ENC_38400.

[Reaction sequence 14 (genes listed for only part of it)]
1) L-Aspartate => 4-Phospho-L-aspartate. Reaction R00480 (ENC_04550, ENC_45260, ENC_01020), as in step 1 of reaction sequence 2.
2) 4-Phospho-L-aspartate => L-Aspartate 4-semialdehyde. Reaction R02291 (ENC_26270), as in step 2 of reaction sequence 2.
3) L-Aspartate 4-semialdehyde => L-Homoserine. Reaction R01773 (ENC_45260, ENC_01020), as in step 3 of reaction sequence 6. Alternatively: Reaction R01775 (ENC_45260, ENC_01020), as in step 3 of reaction sequence 6.
4) L-Homoserine => O-Succinyl-L-homoserine. Reaction R01777. No gene is listed for this step.
5) O-Succinyl-L-homoserine => L-Cystathionine. O-Succinyl-L-homoserine + L-Cysteine <=> L-Cystathionine + Succinate (R03260, EC 2.5.1.48). Catalysed by cystathionine gamma-synthase: ENC_01010.
6) From the product of step 3: L-Homoserine => O-Phospho-L-homoserine. Reaction R01771 (ENC_45270), as in step 4 of reaction sequence 6.
7) O-Phospho-L-homoserine => L-Cystathionine. Reaction R13363. No gene is listed for this step.
8) L-Cystathionine => L-Homocysteine. L-Cystathionine + H2O <=> L-Homocysteine + Ammonia + Pyruvate (R01286, EC 4.4.1.13). Catalysed by cysteine-S-conjugate beta-lyase: ENC_32460; cysteine-S-conjugate beta-lyase: ENC_12900.
9) L-Homocysteine => L-Methionine. 5-Methyltetrahydropteroyltri-L-glutamate + L-Homocysteine <=> Tetrahydropteroyltri-L-glutamate + L-Methionine (R04405, EC 2.1.1.14). Catalysed by 5-methyltetrahydropteroyltriglutamate--homocysteine methyltransferase: ENC_01820, ENC_11480.

[Reaction sequence 15 (genes listed for only part of it)]
1) Phosphoenolpyruvate + D-Erythrose 4-phosphate => 2-Dehydro-3-deoxy-D-arabino-heptonate 7-phosphate. Phosphoenolpyruvate + D-Erythrose 4-phosphate + H2O <=> 2-Dehydro-3-deoxy-D-arabino-heptonate 7-phosphate + Orthophosphate (R01826, EC 2.5.1.54). Catalysed by 3-deoxy-7-phosphoheptulonate synthase: ENC_13980, ENC_19880, ENC_27980.
2) 2-Dehydro-3-deoxy-D-arabino-heptonate 7-phosphate => 3-Dehydroquinate. Reaction R03083. No gene is listed for this step.
3) 3-Dehydroquinate => 3-Dehydroshikimate. 3-Dehydroquinate <=> 3-Dehydroshikimate + H2O (R03084, EC 4.2.1.10). Catalysed by 3-dehydroquinate dehydratase II: ENC_35020.
4) 3-Dehydroshikimate => Shikimate. Shikimate + NADP+ <=> 3-Dehydroshikimate + NADPH + H+ (R02413, EC 1.1.1.25). Catalysed by shikimate dehydrogenase: ENC_24960.
5) Shikimate => Shikimate 3-phosphate. ATP + Shikimate <=> ADP + Shikimate 3-phosphate (R02412, EC 2.7.1.71). Catalysed by shikimate kinase: ENC_25870.
6) Shikimate 3-phosphate => 5-O-(1-Carboxyvinyl)-3-phosphoshikimate. Phosphoenolpyruvate + Shikimate 3-phosphate <=> Orthophosphate + 5-O-(1-Carboxyvinyl)-3-phosphoshikimate (R03460, EC 2.5.1.19). Catalysed by 3-phosphoshikimate 1-carboxyvinyltransferase: ENC_17740.
7) 5-O-(1-Carboxyvinyl)-3-phosphoshikimate => Chorismate. 5-O-(1-Carboxyvinyl)-3-phosphoshikimate <=> Chorismate + Orthophosphate (R01714, EC 4.2.3.5). Catalysed by chorismate synthase: ENC_38780.

[Reaction sequence 16]
1) Chorismate <=> Prephenate (R01715, EC 5.4.99.5). Catalysed by chorismate mutase / prephenate dehydratase: ENC_27950; chorismate mutase / prephenate dehydrogenase: ENC_27970.
2) Prephenate => Phenylpyruvate. Prephenate <=> Phenylpyruvate + H2O + CO2 (R01373, EC 4.2.1.51). Catalysed by chorismate mutase / prephenate dehydratase: ENC_27950.
3) Phenylpyruvate => L-Phenylalanine. L-Phenylalanine + 2-Oxoglutarate <=> Phenylpyruvate + L-Glutamate (R00694, EC 2.6.1.1, 2.6.1.9). Catalysed by aspartate aminotransferase: ENC_17540; histidinol-phosphate aminotransferase: ENC_41480.

[Reaction sequence 17]
1) Chorismate => Prephenate. Reaction R01715 (ENC_27950, ENC_27970), as in step 1 of reaction sequence 16.
2) Prephenate => 3-(4-Hydroxyphenyl)pyruvate. Prephenate + NAD+ <=> 3-(4-Hydroxyphenyl)pyruvate + CO2 + NADH + H+ (R01728, EC 1.3.1.12). Catalysed by chorismate mutase / prephenate dehydrogenase: ENC_27970.
3) 3-(4-Hydroxyphenyl)pyruvate => L-Tyrosine. L-Tyrosine + 2-Oxoglutarate <=> 3-(4-Hydroxyphenyl)pyruvate + L-Glutamate (R00734, EC 2.6.1.1, 2.6.1.9). Catalysed by aspartate aminotransferase: ENC_17540; histidinol-phosphate aminotransferase: ENC_41480.

[Reaction sequence 18 (genes listed for only part of it)]
1) Pyruvate => (R)-2-Methylmalate. Reaction R07399. No gene is listed for this step.
2) (R)-2-Methylmalate => 2-Methylmaleate. (R)-2-Methylmalate <=> 2-Methylmaleate + H2O (R03896, EC 4.2.1.35). Catalysed by 3-isopropylmalate/(R)-2-methylmalate dehydratase large subunit: ENC_45860; 3-isopropylmalate/(R)-2-methylmalate dehydratase small subunit: ENC_45850.
3) 2-Methylmaleate => D-erythro-3-Methylmalate. 2-Methylmaleate + H2O <=> D-erythro-3-Methylmalate (R03898, EC 4.2.1.35). Catalysed by 3-isopropylmalate/(R)-2-methylmalate dehydratase large subunit: ENC_45860; 3-isopropylmalate/(R)-2-methylmalate dehydratase small subunit: ENC_45850.
4) D-erythro-3-Methylmalate => 2-Oxobutanoate. 2-Oxobutanoate + CO2 + NADH + H+ <=> D-erythro-3-Methylmalate + NAD+ (R00994, EC 1.1.1.85). Catalysed by 3-isopropylmalate dehydrogenase: ENC_45870.

[Reaction sequence 19 (genes listed for only part of it)]
1) L-Methionine => S-Adenosyl-L-methionine. Orthophosphate + Diphosphate + S-Adenosyl-L-methionine <=> ATP + L-Methionine + H2O (R00177, EC 2.5.1.6). Catalysed by S-adenosylmethionine synthetase: ENC_31920.
2) S-Adenosyl-L-methionine => S-Adenosyl-L-homocysteine. Reaction R10404. No gene is listed for this step.
3) S-Adenosyl-L-homocysteine => S-Ribosyl-L-homocysteine. S-Adenosyl-L-homocysteine + H2O <=> S-Ribosyl-L-homocysteine + Adenine (R00194, EC 3.2.2.9). Catalysed by adenosylhomocysteine nucleosidase: ENC_46810.
4) S-Ribosyl-L-homocysteine => L-Homocysteine. S-Ribosyl-L-homocysteine <=> (S)-4,5-Dihydroxypentane-2,3-dione + L-Homocysteine (R01291, EC 4.4.1.21). Catalysed by S-ribosylhomocysteine lyase: ENC_29370.
5) L-Homocysteine => L-Cystathionine. Reaction R10305. No gene is listed for this step.
6) L-Cystathionine => L-Cysteine. Reaction R01001. No gene is listed for this step.

[Reaction sequence 20 (genes listed for only part of it)]
1) D-Ribulose 5-phosphate + Formaldehyde <=> D-arabino-Hex-3-ulose 6-phosphate. Reaction R05338. No gene is listed for this step.
2) D-arabino-Hex-3-ulose 6-phosphate <=> D-Fructose 6-phosphate. Reaction R05339. No gene is listed for this step.
3) D-Fructose 6-phosphate <=> D-Fructose 1,6-bisphosphate. ATP + D-Fructose 6-phosphate <=> ADP + D-Fructose 1,6-bisphosphate (R00756, EC 2.7.1.11). Catalysed by 6-phosphofructokinase 1: ENC_00770; 6-phosphofructokinase 2: ENC_14230.
4) D-Fructose 1,6-bisphosphate <=> D-Glyceraldehyde 3-phosphate. D-Fructose 1,6-bisphosphate <=> Glycerone phosphate + D-Glyceraldehyde 3-phosphate (R01068, EC 4.1.2.13). Catalysed by fructose-bisphosphate aldolase, class II: ENC_05120; fructose-bisphosphate aldolase, class I: ENC_40640.

[Further reactions]
  N-Acetyl-L-citrulline => L-Citrulline. N-Acetyl-L-citrulline + H2O <=> Acetate + L-Citrulline (R09107, EC 3.5.1.16). Catalysed by acetylornithine deacetylase: ENC_01080.
  L-Threonine => 2-Oxobutanoate. L-Threonine <=> 2-Oxobutanoate + Ammonia (R00996, EC 4.3.1.19). Catalysed by threonine dehydratase: ENC_33680, ENC_47790.
  L-Arogenate => L-Phenylalanine. L-Arogenate <=> L-Phenylalanine + H2O + CO2 (R00691, EC 4.2.1.51). Catalysed by chorismate mutase / prephenate dehydratase: ENC_27950.
  L-Serine + L-Homocysteine => L-Cystathionine. L-Serine + L-Homocysteine <=> L-Cystathionine + H2O (R01290, EC 4.2.1.22). Catalysed by cystathionine beta-synthase: ENC_13590.
  D-Ribose 5-phosphate => 5-Phospho-alpha-D-ribose 1-diphosphate. ATP + D-Ribose 5-phosphate <=> AMP + 5-Phospho-alpha-D-ribose 1-diphosphate (R01049, EC 2.7.6.1). Catalysed by ribose-phosphate pyrophosphokinase: ENC_07550.
  L-Aspartate 4-semialdehyde => L-2,4-Diaminobutanoate. L-Glutamate + L-Aspartate 4-semialdehyde <=> 2-Oxoglutarate + L-2,4-Diaminobutanoate (R06977, EC 2.6.1.76). Catalysed by diaminobutyrate-2-oxoglutarate transaminase: ENC_40540.
  3-Methyl-2-oxobutanoic acid => alpha-Isopropylmalate. alpha-Isopropylmalate + CoA <=> Acetyl-CoA + 3-Methyl-2-oxobutanoic acid + H2O (R01213, EC 2.3.3.13). Catalysed by 2-isopropylmalate synthase: ENC_29340.
  alpha-Isopropylmalate => (2R,3S)-3-Isopropylmalate. (2R,3S)-3-Isopropylmalate <=> alpha-Isopropylmalate (R10170, EC 4.2.1.33). Catalysed by 3-isopropylmalate/(R)-2-methylmalate dehydratase large subunit: ENC_45860; 3-isopropylmalate/(R)-2-methylmalate dehydratase small subunit: ENC_45850.
  (2R,3S)-3-Isopropylmalate => 4-Methyl-2-oxopentanoate. (2R,3S)-3-Isopropylmalate + NAD+ <=> 4-Methyl-2-oxopentanoate + CO2 + NADH + H+ (R10052, EC 1.1.1.85). Catalysed by 3-isopropylmalate dehydrogenase: ENC_45870.
  L-Aspartate <=> Oxaloacetate. L-Aspartate + 2-Oxoglutarate <=> Oxaloacetate + L-Glutamate (R00355, EC 2.6.1.1). Catalysed by aspartate aminotransferase: ENC_17540.
  L-Aspartate => L-Asparagine. ATP + L-Aspartate + Ammonia <=> AMP + Diphosphate + L-Asparagine (R00483, EC 6.3.1.1). Catalysed by aspartate--ammonia ligase: ENC_04300.
  L-Aspartate => L-Asparagine. ATP + L-Aspartate + L-Glutamine + H2O <=> AMP + Diphosphate + L-Asparagine + L-Glutamate (R00578, EC 6.3.5.4). Catalysed by asparagine synthase (glutamine-hydrolysing): ENC_20520.
  L-Glutamate => L-Glutamine. ATP + L-Glutamate + Ammonia <=> ADP + Orthophosphate + L-Glutamine (R00253, EC 6.3.1.2). Catalysed by glutamine synthetase: ENC_00220.
  L-Glutamine => L-Glutamate. 2 L-Glutamate + NADP+ <=> L-Glutamine + 2-Oxoglutarate + NADPH + H+ (R00114, EC 1.4.1.13). Catalysed by glutamate synthase (NADPH) small chain: ENC_34620.
  L-Threonine <=> Glycine. L-Threonine <=> Glycine + Acetaldehyde (R00751, EC 4.1.2.48). Catalysed by threonine aldolase: ENC_18160.
  Glycine <=> L-Serine. 5,10-Methylenetetrahydrofolate + Glycine + H2O <=> Tetrahydrofolate + L-Serine (R00945, EC 2.1.2.1). Catalysed by glycine hydroxymethyltransferase: ENC_37150.
  L-Serine => Pyruvate. L-Serine <=> Pyruvate + Ammonia (R00220, EC 4.3.1.17, 4.3.1.19). Catalysed by L-serine dehydratase: ENC_06830, ENC_30420; threonine dehydratase: ENC_33680, ENC_47790.
  2-Oxoglutarate <=> L-Glutamate. L-Alanine + 2-Oxoglutarate <=> Pyruvate + L-Glutamate (R00258, EC 2.6.1.2). Catalysed by alanine-synthesizing transaminase: ENC_39210.
  (S)-1-Pyrroline-5-carboxylate => L-Proline. L-Proline + NAD+ <=> (S)-1-Pyrroline-5-carboxylate + NADH + H+ (R01248, EC 1.5.1.2). Catalysed by pyrroline-5-carboxylate reductase: ENC_23750.
  O-Phospho-L-serine => L-Cysteine. O-Phospho-L-serine + Hydrogen sulfide <=> L-Cysteine + Orthophosphate (R07274, EC 2.5.1.47). Catalysed by cysteine synthase: ENC_38400.
  L-Histidinol => L-Histidine. L-Histidinol + 2 NAD+ + H2O <=> L-Histidine + 2 NADH + 2 H+ (R01158, EC 1.1.1.23). Catalysed by histidinol dehydrogenase: ENC_41490.
  L-Leucine <=> 4-Methyl-2-oxopentanoate. L-Leucine + 2-Oxoglutarate <=> 4-Methyl-2-oxopentanoate + L-Glutamate (R01090, EC 2.6.1.42). Catalysed by branched-chain amino acid aminotransferase: ENC_47810.

This pathway is Biosynthesis of amino acids - Enterobacter hormaechei NCTC 9394.
KEGG pathway eclo01230
Class: Pathway map

[Modules complete in this genome]
  Valine/isoleucine biosynthesis, pyruvate => valine / 2-oxobutanoate => isoleucine (M00019)
  Serine biosynthesis, glycerate-3P => serine (M00020)
  Cysteine biosynthesis, serine => cysteine (M00021)
  Tryptophan biosynthesis, chorismate => tryptophan (M00023)
  Histidine biosynthesis, PRPP => histidine (M00026)
  Ornithine biosynthesis, glutamate => ornithine (M00028)
  Citrate cycle, first carbon oxidation, oxaloacetate => 2-oxoglutarate (M00010)
  Glycolysis, core module involving three-carbon compounds (M00002)
  PRPP biosynthesis, ribose-5P => PRPP (M00005)
  Pentose phosphate pathway, non-oxidative phase, fructose-6P => ribose-5P (M00007)
  Proline biosynthesis, glutamate => proline (M00015)
  Lysine biosynthesis, succinyl-DAP pathway, aspartate => lysine (M00016)
  Threonine biosynthesis, aspartate => homoserine => threonine (M00018)
  Isoleucine biosynthesis, threonine => 2-oxobutanoate => isoleucine (M00570)
  Leucine biosynthesis, 2-oxoisovalerate => 2-oxoisocaproate (M00432)
  Arginine biosynthesis, ornithine => arginine (M00844)
